One subsystem of filtered-Reactions.tbl (DriesClose/Validation-PaRMMoSaHN), a genome-scale metabolic model of an organism or community that the file does not name: 3 reactions and 3 genes.

reaction | equation | compartment | EC | gene rule | PMID
L-Tryptophan:2-oxoglutarate aminotransferase | 2-Oxoglutarate + L-Tryptophan ⇌ L-Glutamate + Indolepyruvate | cytosol | 2.6.1.1, 2.6.1.57, 2.6.1.27 | MAHDIM_00625 or MAHDIM_01400 or MAHDIM_10410 | -
L-Phenylalanine:2-oxoglutarate aminotransferase | 2-Oxoglutarate + L-Phenylalanine ⇌ L-Glutamate + Phenylpyruvate | cytosol | 2.6.1.1, 2.6.1.57, 2.6.1.27 | MAHDIM_00625 or MAHDIM_01400 or MAHDIM_10410 | -
5-Hydroxy-L-tryptophan:2-oxoglutarate aminotransferase | 2-Oxoglutarate + 5-Hydroxy-L-tryptophan ⇌ L-Glutamate + 5-Hydroxyindolepyruvate | cytosol | 2.6.1.1, 2.6.1.57, 2.6.1.27 | MAHDIM_00625 or MAHDIM_01400 or MAHDIM_10410 | -

Genes: MAHDIM_00625, MAHDIM_01400, MAHDIM_10410

Subsystem: L-phenylalanine biosynthesis I